Cardiolipin Biosynthesis CL(22:5(7Z,10Z,13Z,16Z,19Z)/18:1(9Z)/18:0/18:4(6Z,9Z,12Z,15Z)) (SMP0700977)

Organism: Rattus norvegicus
Category: Metabolite Pathway / Metabolic

Description:
Cardiolipin (CL) is an important component of the inner mitochondrial membrane where it constitutes about 20% of the total lipid composition. It is essential for the optimal function of numerous enzymes that are involved in mitochondrial energy metabolism (Wikipedia). Cardiolipin biosynthesis occurs mainly in the mitochondria, but there also exists an alternative synthesis route for CDP-diacylglycerol that takes place in the endoplasmic reticulum. This second route may supplement this pathway. All membrane-localized enzymes are coloured dark green in the image. First, dihydroxyacetone phosphate (or glycerone phosphate) from glycolysis is used by the cytosolic enzyme glycerol-3-phosphate dehydrogenase [NAD(+)] to synthesize sn-glycerol 3-phosphate. Second, the mitochondrial outer membrane enzyme glycerol-3-phosphate acyltransferase esterifies an acyl-group to the sn-1 position of sn-glycerol 3-phosphate to form 1-acyl-sn-glycerol 3-phosphate (lysophosphatidic acid or LPA). Third, the enzyme 1-acyl-sn-glycerol-3-phosphate acyltransferase converts LPA into phosphatidic acid (PA or 1,2-diacyl-sn-glycerol 3-phosphate) by esterifying an acyl-group to the sn-2 position of the glycerol backbone. PA is then transferred to the inner mitochondrial membrane to continue cardiolipin synthesis. Fourth, magnesium-dependent phosphatidate cytidylyltransferase catalyzes the conversion of PA into CDP-diacylglycerol. Fifth, CDP-diacylglycerol--glycerol-3-phosphate 3-phosphatidyltransferase synthesizes phosphatidylglycerophosphate (PGP). Sixth, phosphatidylglycerophosphatase and protein-tyrosine phosphatase dephosphorylates PGP to form phosphatidylglycerol (PG). Last, cardiolipin synthase catalyzes the synthesis of cardiolipin by transferring a phosphatidyl group from a second CDP-diacylglycerol to PG. It requires a divalent metal cation cofactor.

References:
PMID 15057822, PMID 22673903, PMID 15489334, PMID 15632090